De Novo Triacylglycerol Biosynthesis TG(20:0/24:1(15Z)/14:1(9Z)) (SMP0019183, PW020058)

Organism: Homo sapiens
Category: Metabolite Pathway / Metabolic

Summary:
A triglyceride (TG, triacylglycerol, TAG, or triacylglyceride) is an ester derived from glycerol and three fatty acids. Triglycerides are the main constituents of body fat in humans and other animals, as well as vegetable fat. They are also present in the blood to enable the bidirectional transference of adipose fat and blood glucose from the liver, and are a major component of human skin oils. (Wikipedia) De novo biosynthesis of triglycerides is also known as the phosphatidic acid pathway, and it is mainly associated with the liver and adipose tissue. All membrane-localized enzymes are coloured dark green in the image. First, dihydroxyacetone phosphate (or glycerone phosphate) from glycolysis is used by the cytosolic enzyme glycerol-3-phosphate dehydrogenase [NAD(+)] to synthesize sn-glycerol 3-phosphate. Second, the mitochondrial outer membrane enzyme glycerol-3-phosphate acyltransferase esterifies an acyl-group to the sn-1 position of sn-glycerol 3-phosphate to form 1-acyl-sn-glycerol 3-phosphate (lysophosphatidic acid or LPA). The next three steps are localized to the endoplasmic reticulum membrane. The enzyme 1-acyl-sn-glycerol-3-phosphate acyltransferase converts LPA into phosphatidic acid (1,2-diacyl-sn-glycerol 3-phosphate) by esterifying an acyl-group to the sn-2 position of the glycerol backbone. Next, magnesium-dependent phosphatidate phosphatase catalyzes the conversion of phosphatidic acid into diacylglycerol. Last, the enzyme diacylglycerol O-acyltransferase synthesizes triacylglycerol from diacylglycerol and a fatty acyl-CoA.

Reactions and transport:
1. NADH + Dihydroxyacetone phosphate + Hydrogen Ion => NAD + Glycerol 3-phosphate; catalyst: Glycerol-3-phosphate dehydrogenase [NAD(+)], cytoplasmic (GPD1)
2. Eicosanoyl-CoA + Glycerol 3-phosphate => Coenzyme A + LPA(20:0/0:0); catalyst: Glycerol-3-phosphate acyltransferase 1, mitochondrial (GPAM)
3. Nervonoyl-CoA + LPA(20:0/0:0) => Coenzyme A + PA(20:0/24:1(15Z)); catalyst: 1-acyl-sn-glycerol-3-phosphate acyltransferase alpha (AGPAT1)
4. Water + PA(20:0/24:1(15Z)) => DG(20:0/24:1(15Z)/0:0) + Phosphate; catalyst: Phosphatidate phosphatase LPIN1 (LPIN1)
5. Myristoleoyl-CoA + DG(20:0/24:1(15Z)/0:0) => Coenzyme A + TG(20:0/24:1(15Z)/14:1(9Z)); catalyst: Diacylglycerol O-acyltransferase 1 (DGAT1)

Linked pathways:
Glycolysis via Dihydroxyacetone phosphate

Proteins:
Glycerol-3-phosphate acyltransferase 1, mitochondrial (GPAM, Q9HCL2); Glycerol-3-phosphate dehydrogenase [NAD(+)], cytoplasmic (GPD1, P21695); 1-acyl-sn-glycerol-3-phosphate acyltransferase alpha (AGPAT1, Q99943); Diacylglycerol O-acyltransferase 1 (DGAT1, O75907); Phosphatidate phosphatase LPIN1 (LPIN1, Q14693)

Metabolites:
Coenzyme A; DG(20:0/24:1(15Z)/0:0); Dihydroxyacetone phosphate; Eicosanoyl-CoA; Glycerol 3-phosphate; Hydrogen Ion; LPA(20:0/0:0); Myristoleoyl-CoA; NAD; NADH; Nervonoyl-CoA; PA(20:0/24:1(15Z)); Phosphate; TG(20:0/24:1(15Z)/14:1(9Z)); Water

References:
PMID 18238778, PMID 21873652, PMID 16214399, PMID 8944226, PMID 24549054, PMID 7772607, PMID 14702039, PMID 17974005